modelKMX_PH20 (edkerk/pcSecYeastSpecies): Reactions with no subsystem (part 9 of 106)
Organism: an organism or community that the file does not name
17129 reactions and 738 genes.

1735. 2'-Deoxycytidine 5'-monophosphate phosphohydrolase
   H2O + dCMP => phosphate + deoxycytidine  (cytoplasm)
   Genes: KLMA_30679

1736. Deoxycytidine aminohydrolase
   H+ + H2O + deoxycytidine => ammonium + 2'-deoxyuridine  (cytoplasm)
   Genes: KLMA_50565

1737. ATP:dCMP phosphotransferase
   ATP + dCMP => ADP + dCDP  (cytoplasm)
   Genes: KLMA_40365

1738. ATP:dCDP phosphotransferase
   H+ + ATP + dCDP => ADP + dCTP  (cytoplasm)
   Genes: KLMA_10663

1739. ATP:dCDP phosphotransferase
   ADP + dCTP => H+ + ATP + dCDP  (cytoplasm)
   Genes: KLMA_10663

1740. dCTP:uridine 5'-phosphotransferase
   uridine + dCTP => 2 H+ + UMP + dCDP  (cytoplasm)
   Genes: KLMA_50229

1741. dCTP:uridine 5'-phosphotransferase
   uridine + dCTP => 2 H+ + UMP + dCDP  (cytoplasm)
   Genes: KLMA_60464

1742. dCTP:cytidine 5'-phosphotransferase
   cytidine + dCTP => 2 H+ + CMP + dCDP  (cytoplasm)
   Genes: KLMA_50229

1743. dCTP:cytidine 5'-phosphotransferase
   cytidine + dCTP => 2 H+ + CMP + dCDP  (cytoplasm)
   Genes: KLMA_60464

1744. NADPH:oxidized-thioredoxin oxidoreductase
   H+ + NADPH + TRX1 disulphide => NADP(+) + TRX1  (cytoplasm)
   Genes: KLMA_10682

1745. 2'-Deoxyguanosine 5'-triphosphate:oxydized-thioredoxin 2'-oxidoreductase
   GTP + TRX1 => H2O + TRX1 disulphide + dGTP  (cytoplasm)
   Genes: KLMA_60077

1746. 2'-Deoxyguanosine 5'-triphosphate diphosphohydrolase
   H2O + dGTP => 2 H+ + diphosphate + dGMP  (cytoplasm)
   Genes: KLMA_30281

1747. 2'-Deoxyguanosine 5'-monophosphate phosphohydrolase
   H2O + dGMP => phosphate + 2'-deoxyguanosine  (cytoplasm)
   Genes: KLMA_30643

1748. Deoxyguanosine:orthophosphate ribosyltransferase
   phosphate + 2'-deoxyguanosine => guanine + 2-deoxy-D-ribose 1-phosphate  (cytoplasm)
   Genes: KLMA_70249

1749. 2'-Deoxyguanosine 5'-monophosphate phosphohydrolase
   H2O + dGMP => phosphate + 2'-deoxyguanosine  (cytoplasm)
   Genes: KLMA_30679

1750. 2'-Deoxyguanosine 5'-triphosphate diphosphohydrolase
   H2O + dGTP => 2 H+ + diphosphate + dGMP  (cytoplasm)
   Genes: KLMA_30042

1751. 2'-Deoxyguanosine 5'-triphosphate diphosphohydrolase
   H2O + dGTP => 2 H+ + diphosphate + dGMP  (cytoplasm)
   Genes: KLMA_50381

1752. dGTP:uridine 5'-phosphotransferase
   dGTP + uridine => 2 H+ + dGDP + UMP  (cytoplasm)
   Genes: KLMA_50229

1753. dGTP:pyruvate 2-O-phosphotransferase
   2 H+ + phosphoenolpyruvate + dGDP => pyruvate + dGTP  (cytoplasm)
   Genes: KLMA_60219

1754. dGTP:uridine 5'-phosphotransferase
   dGTP + uridine => 2 H+ + dGDP + UMP  (cytoplasm)
   Genes: KLMA_60464

1755. dGTP:cytidine 5'-phosphotransferase
   dGTP + cytidine => 2 H+ + CMP + dGDP  (cytoplasm)
   Genes: KLMA_50229

1756. dGTP:cytidine 5'-phosphotransferase
   dGTP + cytidine => 2 H+ + CMP + dGDP  (cytoplasm)
   Genes: KLMA_60464

1757. D-alanine:oxygen oxidoreductase (deaminating)
   pyruvate + hydrogen peroxide + ammonium => H2O + oxygen + D-alanine  (cytoplasm)
   Genes: KLMA_10437

1758. D-alanine:oxygen oxidoreductase (deaminating)
   H2O + oxygen + D-alanine => pyruvate + hydrogen peroxide + ammonium  (cytoplasm)
   Genes: KLMA_10437

1759. D-alanine:oxygen oxidoreductase (deaminating)
   pyruvate + hydrogen peroxide + ammonium => H2O + oxygen + D-alanine  (cytoplasm)
   Genes: KLMA_20774

1760. D-alanine:oxygen oxidoreductase (deaminating)
   H2O + oxygen + D-alanine => pyruvate + hydrogen peroxide + ammonium  (cytoplasm)
   Genes: KLMA_20774

1761. D-alanine:oxygen oxidoreductase (deaminating)
   pyruvate + hydrogen peroxide + ammonium => H2O + oxygen + D-alanine  (cytoplasm)
   Genes: KLMA_30640

1762. D-alanine:oxygen oxidoreductase (deaminating)
   H2O + oxygen + D-alanine => pyruvate + hydrogen peroxide + ammonium  (cytoplasm)
   Genes: KLMA_30640

1763. pyruvate carboxy-lyase (acetaldehyde-forming)
   H+ + pyruvate => carbon dioxide + acetaldehyde  (cytoplasm)
   Genes: KLMA_60075

1764. Ethanol:NADP+ oxidoreductase
   H+ + acetaldehyde + NADPH => NADP(+) + ethanol  (cytoplasm)
   Genes: KLMA_80339

1765. Ethanol:NADP+ oxidoreductase
   H+ + acetaldehyde + NADPH => NADP(+) + ethanol  (cytoplasm)
   Genes: KLMA_60425

1766. ethanol:NAD+ oxidoreductase
   H+ + acetaldehyde + NADH => NAD + ethanol  (cytoplasm)
   Genes: KLMA_40102

1767. ethanol:NAD+ oxidoreductase
   H+ + acetaldehyde + NADH => NAD + ethanol  (cytoplasm)
   Genes: KLMA_40220

1768. ethanol:NAD+ oxidoreductase
   H+ + acetaldehyde + NADH => NAD + ethanol  (cytoplasm)
   Genes: KLMA_80306

1769. ethanol:NAD+ oxidoreductase
   H+ + acetaldehyde + NADH => NAD + ethanol  (cytoplasm)
   Genes: KLMA_20158

1770. ethanol:NAD+ oxidoreductase
   H+ + acetaldehyde + NADH => NAD + ethanol  (cytoplasm)
   Genes: KLMA_20005

1771. ethanol:NAD+ oxidoreductase
   H+ + acetaldehyde + NADH => NAD + ethanol  (cytoplasm)
   Genes: KLMA_50315

1772. ethanol:NAD+ oxidoreductase
   H+ + acetaldehyde + NADH => NAD + ethanol  (cytoplasm)
   Genes: KLMA_40624

1773. L-threonine acetaldehyde-lyase (glycine-forming)
   acetaldehyde + L-glycine => L-threonine  (cytoplasm)
   Genes: KLMA_30275

1774. L-threonine ammonia-lyase (2-oxobutanoate-forming)
   L-threonine => ammonium + 2-oxobutanoate  (cytoplasm)
   Genes: KLMA_50297

1775. L-Threonine:tRNA(Thr) ligase (AMP-forming)
   ATP + L-threonine + tRNA(Thr), cytoplasmic => AMP + diphosphate + Thr-tRNA(Thr)  (cytoplasm)
   Genes: KLMA_10626

1776. r_KLMA_10036_peptide_translation
   731 ATP + 1462 H2O + 731 GTP + 18 Val-tRNA(Val) + 27 Ile-tRNA(Ile) + 34 Leu-tRNA(Leu) + 3 Trp-tRNA(Trp) + 12 Met-tRNA(Met) + 3 Cys-tRNA(Cys) + 13 His-tRNA(His) + 18 Tyr-tRNA(Tyr) + 19 Ala-tRNA(Ala) + 20 Asn-tRNA(Asn) + 14 Gln-tRNA(Gln) + 31 Gly-tRNA(Gly) + 19 Lys-tRNA(Lys) + 18 Phe-tRNA(Phe) + 9 Pro-tRNA(Pro) + 36 Ser-tRNA(Ser) + 24 Thr-tRNA(Thr) + 21 Asp-tRNA(Asp) + 9 s_0428 + 17 s_0748 => 1462 H+ + 731 ADP + 1462 phosphate + 731 GDP + 18 tRNA(Val), cytoplasmic + 27 tRNA(Ile), cytoplasmic + 34 tRNA(Leu), cytoplasmic + 3 tRNA(Trp), cytoplasmic + 12 tRNA(Met), cytoplasmic + 3 tRNA(Cys), cytoplasmic + 13 tRNA(His), cytoplasmic + 18 tRNA(Tyr), cytoplasmic + 19 tRNA(Ala), cytoplasmic + 20 tRNA(Asn), cytoplasmic + 14 tRNA(Gln), cytoplasmic + 31 tRNA(Gly), cytoplasmic + 19 tRNA(Lys), cytoplasmic + 18 tRNA(Phe), cytoplasmic + 9 tRNA(Pro), cytoplasmic + 36 tRNA(Ser), cytoplasmic + 24 tRNA(Thr), cytoplasmic + 21 tRNA(Asp), cytoplasmic + KLMA 10036 peptide + 9 s_1583 + 17 s_1591  (cytoplasm)

1777. KLMA_10036 folding into c
   KLMA 10036 peptide => KLMA 10036 folding  (cytoplasm)

1778. r_0974_complex_formation
   KLMA 10036 folding => r 0974 complex  (cytoplasm)

1779. KLMA_10036 Misfolding
   KLMA 10036 folding => KLMA 10036 misfolding  (cytoplasm)

1780. KLMA_10036 Misfolding
   KLMA 10036 misfolding => KLMA 10036 subunit  (cytoplasm)

1781. r_KLMA_10036_subunit_degradation
   473 ATP + 473 H2O + KLMA 10036 subunit => 473 H+ + 473 ADP + 473 phosphate + 31 L-glycine + 36 L-serine + 17 L-glutamate + 14 L-glutamine + 21 L-aspartate + 19 L-alanine + 20 L-asparagine + 9 L-arginine + 24 L-threonine + 3 L-cysteine + 3 L-tryptophan + 12 L-methionine + 34 L-leucine + 18 L-valine + 27 L-isoleucine + 19 L-lysine + 9 L-proline + 13 L-histidine + 18 L-phenylalanine + 18 L-tyrosine  (cytoplasm)

1782. L-arogenate:2-oxoglutarate aminotransferase
   H+ + L-aspartate + prephenate => oxaloacetate + L-arogenate  (cytoplasm)
   Genes: KLMA_20153

1783. propanoyl-CoA:oxaloacetate C-propanoyltransferase (thioester-hydrolysing, 1-carboxyethyl-forming);
   oxaloacetate + H2O + propionyl-CoA => H+ + coenzyme A + 2-methylcitrate  (cytoplasm)
   Genes: KLMA_20105

1784. propanoyl-CoA:oxaloacetate C-propanoyltransferase (thioester-hydrolysing, 1-carboxyethyl-forming);
   H+ + coenzyme A + 2-methylcitrate => oxaloacetate + H2O + propionyl-CoA  (cytoplasm)
   Genes: KLMA_20105

1785. propanoyl-CoA:oxaloacetate C-propanoyltransferase (thioester-hydrolysing, 1-carboxyethyl-forming);
   oxaloacetate + H2O + propionyl-CoA => H+ + coenzyme A + 2-methylcitrate  (cytoplasm)
   Genes: KLMA_70444

1786. propanoyl-CoA:oxaloacetate C-propanoyltransferase (thioester-hydrolysing, 1-carboxyethyl-forming);
   H+ + coenzyme A + 2-methylcitrate => oxaloacetate + H2O + propionyl-CoA  (cytoplasm)
   Genes: KLMA_70444

1787. L-arogenate:2-oxoglutarate aminotransferase
   oxaloacetate + L-arogenate => H+ + L-aspartate + prephenate  (cytoplasm)
   Genes: KLMA_20153

1788. L-arogenate:2-oxoglutarate aminotransferase
   H+ + L-aspartate + prephenate => oxaloacetate + L-arogenate  (cytoplasm)
   Genes: KLMA_40083

1789. L-arogenate:2-oxoglutarate aminotransferase
   oxaloacetate + L-arogenate => H+ + L-aspartate + prephenate  (cytoplasm)
   Genes: KLMA_40083

1790. L-aspartate 1-carboxy-lyase (beta-alanine-forming)
   H+ + L-aspartate => carbon dioxide + beta-alanine  (cytoplasm)
   Genes: KLMA_30556

1791. beta-Alanyl-N(pai)-methyl-L-histidine  hydrolase
   beta-alanine + N(pros)-methyl-L-histidine => H2O + beta-alanyl-N(pi)-methyl-L-histidine  (cytoplasm)
   Genes: KLMA_30695

1792. beta-Alanyl-N(pai)-methyl-L-histidine  hydrolase
   H2O + beta-alanyl-N(pi)-methyl-L-histidine => beta-alanine + N(pros)-methyl-L-histidine  (cytoplasm)
   Genes: KLMA_30695

1793. beta-Alanyl-N(pai)-methyl-L-histidine  hydrolase
   beta-alanine + N(pros)-methyl-L-histidine => H2O + beta-alanyl-N(pi)-methyl-L-histidine  (cytoplasm)
   Genes: KLMA_50084

1794. beta-Alanyl-N(pai)-methyl-L-histidine  hydrolase
   H2O + beta-alanyl-N(pi)-methyl-L-histidine => beta-alanine + N(pros)-methyl-L-histidine  (cytoplasm)
   Genes: KLMA_50084

1795. prephenate hydro-lyase (decarboxylating; phenylpyruvate-forming)
   H+ + prephenate => carbon dioxide + H2O + keto-phenylpyruvate  (cytoplasm)
   Genes: KLMA_70162

1796. L-arogenate hydro-lyase (decarboxylating; L-phenylalanine-forming)
   L-arogenate => carbon dioxide + H2O + L-phenylalanine  (cytoplasm)
   Genes: KLMA_70162

1797. L-Phenylalanine:tRNA(Ala) ligase (AMP-forming)
   ATP + L-phenylalanine + tRNA(Phe), cytoplasmic => AMP + diphosphate + Phe-tRNA(Phe)  (cytoplasm)
   Genes: KLMA_20493

1798. r_KLMA_10051_peptide_translation
   965 ATP + 1930 H2O + 965 GTP + 28 Val-tRNA(Val) + 34 Ile-tRNA(Ile) + 47 Leu-tRNA(Leu) + 4 Trp-tRNA(Trp) + 11 Met-tRNA(Met) + 9 Cys-tRNA(Cys) + 14 His-tRNA(His) + 15 Tyr-tRNA(Tyr) + 29 Ala-tRNA(Ala) + 18 Asn-tRNA(Asn) + 18 Gln-tRNA(Gln) + 32 Gly-tRNA(Gly) + 38 Lys-tRNA(Lys) + 19 Phe-tRNA(Phe) + 17 Pro-tRNA(Pro) + 32 Ser-tRNA(Ser) + 35 Thr-tRNA(Thr) + 34 Asp-tRNA(Asp) + 16 s_0428 + 32 s_0748 => 1930 H+ + 965 ADP + 1930 phosphate + 965 GDP + 28 tRNA(Val), cytoplasmic + 34 tRNA(Ile), cytoplasmic + 47 tRNA(Leu), cytoplasmic + 4 tRNA(Trp), cytoplasmic + 11 tRNA(Met), cytoplasmic + 9 tRNA(Cys), cytoplasmic + 14 tRNA(His), cytoplasmic + 15 tRNA(Tyr), cytoplasmic + 29 tRNA(Ala), cytoplasmic + 18 tRNA(Asn), cytoplasmic + 18 tRNA(Gln), cytoplasmic + 32 tRNA(Gly), cytoplasmic + 38 tRNA(Lys), cytoplasmic + 19 tRNA(Phe), cytoplasmic + 17 tRNA(Pro), cytoplasmic + 32 tRNA(Ser), cytoplasmic + 35 tRNA(Thr), cytoplasmic + 34 tRNA(Asp), cytoplasmic + KLMA 10051 peptide + 16 s_1583 + 32 s_1591  (cytoplasm)

1799. KLMA_10051 folding into c
   KLMA 10051 peptide => KLMA 10051 folding  (cytoplasm)

1800. r_0025_complex_formation
   KLMA 10051 folding => r 0025 complex  (cytoplasm)

1801. r_1070_complex_formation
   KLMA 10051 folding => r 1070 complex  (cytoplasm)

1802. KLMA_10051 Misfolding
   KLMA 10051 folding => KLMA 10051 misfolding  (cytoplasm)

1803. KLMA_10051 Misfolding
   KLMA 10051 misfolding => KLMA 10051 subunit  (cytoplasm)

1804. r_KLMA_10051_subunit_degradation
   625 ATP + 625 H2O + KLMA 10051 subunit => 625 H+ + 625 ADP + 625 phosphate + 32 L-glycine + 32 L-serine + 32 L-glutamate + 18 L-glutamine + 34 L-aspartate + 29 L-alanine + 18 L-asparagine + 16 L-arginine + 35 L-threonine + 9 L-cysteine + 4 L-tryptophan + 11 L-methionine + 47 L-leucine + 28 L-valine + 34 L-isoleucine + 38 L-lysine + 17 L-proline + 14 L-histidine + 19 L-phenylalanine + 15 L-tyrosine  (cytoplasm)

1805. hydrogen-carbonate:L-glutamine amido-ligase (ADP-forming, carbamate-phosphorylating)
   2 ATP + H2O + bicarbonate + L-glutamine => 2 H+ + 2 ADP + phosphate + L-glutamate + carbamoyl phosphate  (cytoplasm)
   Genes: KLMA_60037

1806. 2 ATP[c]+bicarbonate[c]+ammonium[c]<=> 2 ADP[c]+carbamoyl phosphate[c]+phosphate[c]
   2 H+ + 2 ADP + phosphate + carbamoyl phosphate => 2 ATP + bicarbonate + ammonium  (cytoplasm)
   Genes: KLMA_60286

1807. Acetyl-CoA:carbon-dioxide ligase (ADP-forming)
   ATP + acetyl-CoA + bicarbonate => H+ + ADP + phosphate + malonyl-CoA  (cytoplasm)
   Genes: KLMA_60469

1808. 2 ATP[c]+bicarbonate[c]+ammonium[c]<=> 2 ADP[c]+carbamoyl phosphate[c]+phosphate[c]
   2 ATP + bicarbonate + ammonium => 2 H+ + 2 ADP + phosphate + carbamoyl phosphate  (cytoplasm)
   Genes: KLMA_60286

1809. 2 ATP[c]+bicarbonate[c]+ammonium[c]<=> 2 ADP[c]+carbamoyl phosphate[c]+phosphate[c]
   2 H+ + 2 ADP + phosphate + carbamoyl phosphate => 2 ATP + bicarbonate + ammonium  (cytoplasm)
   Genes: KLMA_80178

1810. 2 ATP[c]+bicarbonate[c]+ammonium[c]<=> 2 ADP[c]+carbamoyl phosphate[c]+phosphate[c]
   2 ATP + bicarbonate + ammonium => 2 H+ + 2 ADP + phosphate + carbamoyl phosphate  (cytoplasm)
   Genes: KLMA_80178

1811. 2 ATP[c]+bicarbonate[c]+ammonium[c]<=> 2 ADP[c]+carbamoyl phosphate[c]+phosphate[c]
   2 H+ + 2 ADP + phosphate + carbamoyl phosphate => 2 ATP + bicarbonate + ammonium  (cytoplasm)
   Genes: KLMA_60037

1812. 2 ATP[c]+bicarbonate[c]+ammonium[c]<=> 2 ADP[c]+carbamoyl phosphate[c]+phosphate[c]
   2 ATP + bicarbonate + ammonium => 2 H+ + 2 ADP + phosphate + carbamoyl phosphate  (cytoplasm)
   Genes: KLMA_60037

1813. bicarbonate[c]+H+[c]<=>carbon dioxide[c]+H2O[c]
   H+ + bicarbonate => carbon dioxide + H2O  (cytoplasm)
   Genes: KLMA_80142

1814. threonylcarbamoyladenylate synthase
   ATP + bicarbonate + L-threonine => diphosphate + H2O + TC-AMP  (cytoplasm)

1815. L-Glutamine amidohydrolase
   H2O + L-glutamine => ammonium + L-glutamate  (cytoplasm)
   Genes: KLMA_70281

1816. L-Glutamine amidohydrolase
   H2O + L-glutamine => ammonium + L-glutamate  (cytoplasm)
   Genes: KLMA_60286

1817. L-Glutamine amidohydrolase
   H2O + L-glutamine => ammonium + L-glutamate  (cytoplasm)
   Genes: KLMA_80178

1818. L-Glutamine amidohydrolase
   H2O + L-glutamine => ammonium + L-glutamate  (cytoplasm)
   Genes: KLMA_20665

1819. L-Glutamine amidohydrolase
   H2O + L-glutamine => ammonium + L-glutamate  (cytoplasm)
   Genes: KLMA_60037

1820. Chorismate pyruvate-lyase (amino-accepting)
   L-glutamine + chorismate => H+ + pyruvate + L-glutamate + anthranilate  (cytoplasm)
   Genes: KLMA_80344 and KLMA_30029

1821. chorismate:L-glutamine aminotransferase
   L-glutamine + chorismate => H+ + L-glutamate + 4-amino-4-deoxychorismate  (cytoplasm)
   Genes: KLMA_70193

1822. 4-amino-4-deoxychorismate pyruvate-lyase
   4-amino-4-deoxychorismate => pyruvate + 4-aminobenzoate  (cytoplasm)
   Genes: KLMA_10481

1823. 2-amino-4-hydroxy-6-hydroxymethyl-7,8-dihydropteridine:4-aminobenzoate 2-amino-4-hydroxydihydropteridine-6-methenyltransferase
   2-amino-6-(hydroxymethyl)-7,8-dihydropteridin-4-ol + 4-aminobenzoate => H2O + 7,8-dihydropteroate  (cytoplasm)
   Genes: KLMA_10126

1824. 2-amino-4-hydroxy-6-hydroxymethyl-7,8-dihydropteridine-diphosphate:4-aminobenzoate 2-amino-4-hydroxydihydropteridine-6-methenyltransferase
   4-aminobenzoate + (2-amino-4-hydroxy-7,8-dihydropteridin-6-yl)methyl trihydrogen diphosphate => diphosphate + 7,8-dihydropteroate  (cytoplasm)
   Genes: KLMA_10126

1825. Glu-tRNA(Gln):L-glutamine amido-ligase(ADP-forming)
   ATP + H2O + L-glutamine + L-glutamyl-tRNA(Gln) => 2 H+ + ADP + phosphate + L-glutamate + Gln-tRNA(Gln)  (cytoplasm)
   Genes: KLMA_10493

1826. r_KLMA_10053_peptide_translation
   995 ATP + 1990 H2O + 995 GTP + 43 Val-tRNA(Val) + 38 Ile-tRNA(Ile) + 68 Leu-tRNA(Leu) + 12 Trp-tRNA(Trp) + 12 Met-tRNA(Met) + 7 Cys-tRNA(Cys) + 6 His-tRNA(His) + 21 Tyr-tRNA(Tyr) + 30 Ala-tRNA(Ala) + 16 Asn-tRNA(Asn) + 11 Gln-tRNA(Gln) + 33 Gly-tRNA(Gly) + 23 Lys-tRNA(Lys) + 34 Phe-tRNA(Phe) + 14 Pro-tRNA(Pro) + 48 Ser-tRNA(Ser) + 28 Thr-tRNA(Thr) + 16 Asp-tRNA(Asp) + 16 s_0428 + 21 s_0748 => 1990 H+ + 995 ADP + 1990 phosphate + 995 GDP + 43 tRNA(Val), cytoplasmic + 38 tRNA(Ile), cytoplasmic + 68 tRNA(Leu), cytoplasmic + 12 tRNA(Trp), cytoplasmic + 12 tRNA(Met), cytoplasmic + 7 tRNA(Cys), cytoplasmic + 6 tRNA(His), cytoplasmic + 21 tRNA(Tyr), cytoplasmic + 30 tRNA(Ala), cytoplasmic + 16 tRNA(Asn), cytoplasmic + 11 tRNA(Gln), cytoplasmic + 33 tRNA(Gly), cytoplasmic + 23 tRNA(Lys), cytoplasmic + 34 tRNA(Phe), cytoplasmic + 14 tRNA(Pro), cytoplasmic + 48 tRNA(Ser), cytoplasmic + 28 tRNA(Thr), cytoplasmic + 16 tRNA(Asp), cytoplasmic + KLMA 10053 peptide + 16 s_1583 + 21 s_1591  (cytoplasm)

1827. KLMA_10053 signal peptide recognition
   KLMA 10053 peptide => KLMA 10053 translocate 1  (cytoplasm)

1828. KLMA_10053 signal peptide recognition
   KLMA 10053 translocate 1 => KLMA 10053 translocate 2  (cytoplasm)

1829. Biding of KLMA_10053-SRPC-SRC to the translocator SEC61C SRCPC and SRC dissociation
   2 H2O + 2 GTP + KLMA 10053 translocate 2 => H+ + 2 phosphate + 2 GDP + KLMA 10053 translocate 3  (cytoplasm)

1830. Biding of KLMA_10053-SRPC-SRC to the translocator SEC61C alternative SRCPC and SRC dissociation
   2 H2O + 2 GTP + KLMA 10053 translocate 2 => H+ + 2 phosphate + 2 GDP + KLMA 10053 translocate 3  (cytoplasm)

1831. glycine:tRNA(Gly) ligase (AMP-forming)
   ATP + L-glycine + tRNA(Gly), cytoplasmic => H+ + AMP + diphosphate + Gly-tRNA(Gly)  (cytoplasm)
   Genes: KLMA_80312

1832. r_KLMA_10065_peptide_translation
   1607 ATP + 3214 H2O + 1607 GTP + 72 Val-tRNA(Val) + 45 Ile-tRNA(Ile) + 83 Leu-tRNA(Leu) + 3 Trp-tRNA(Trp) + 13 Met-tRNA(Met) + 11 Cys-tRNA(Cys) + 12 His-tRNA(His) + 21 Tyr-tRNA(Tyr) + 63 Ala-tRNA(Ala) + 33 Asn-tRNA(Asn) + 35 Gln-tRNA(Gln) + 52 Gly-tRNA(Gly) + 57 Lys-tRNA(Lys) + 30 Phe-tRNA(Phe) + 35 Pro-tRNA(Pro) + 61 Ser-tRNA(Ser) + 43 Thr-tRNA(Thr) + 46 Asp-tRNA(Asp) + 26 s_0428 + 62 s_0748 => 3214 H+ + 1607 ADP + 3214 phosphate + 1607 GDP + 72 tRNA(Val), cytoplasmic + 45 tRNA(Ile), cytoplasmic + 83 tRNA(Leu), cytoplasmic + 3 tRNA(Trp), cytoplasmic + 13 tRNA(Met), cytoplasmic + 11 tRNA(Cys), cytoplasmic + 12 tRNA(His), cytoplasmic + 21 tRNA(Tyr), cytoplasmic + 63 tRNA(Ala), cytoplasmic + 33 tRNA(Asn), cytoplasmic + 35 tRNA(Gln), cytoplasmic + 52 tRNA(Gly), cytoplasmic + 57 tRNA(Lys), cytoplasmic + 30 tRNA(Phe), cytoplasmic + 35 tRNA(Pro), cytoplasmic + 61 tRNA(Ser), cytoplasmic + 43 tRNA(Thr), cytoplasmic + 46 tRNA(Asp), cytoplasmic + KLMA 10065 peptide + 26 s_1583 + 62 s_1591  (cytoplasm)

1833. KLMA_10065 folding into c
   KLMA 10065 peptide => KLMA 10065 folding  (cytoplasm)

1834. r_0764_complex_formation
   KLMA 10065 folding => r 0764 complex  (cytoplasm)

1835. r_0766_fwd_complex_formation
   KLMA 10065 folding => r 0766 fwd complex  (cytoplasm)

1836. r_0766_rvs_complex_formation
   KLMA 10065 folding => r 0766 rvs complex  (cytoplasm)

1837. r_0770_complex_formation
   KLMA 10065 folding => r 0770 complex  (cytoplasm)

1838. r_0771_fwd_complex_formation
   KLMA 10065 folding => r 0771 fwd complex  (cytoplasm)

1839. r_0771_rvs_complex_formation
   KLMA 10065 folding => r 0771 rvs complex  (cytoplasm)

1840. KLMA_10065 Misfolding
   KLMA 10065 folding => KLMA 10065 misfolding  (cytoplasm)

1841. KLMA_10065 Misfolding
   KLMA 10065 misfolding => KLMA 10065 subunit  (cytoplasm)

1842. r_KLMA_10065_subunit_degradation
   1042 ATP + 1042 H2O + KLMA 10065 subunit => 1042 H+ + 1042 ADP + 1042 phosphate + 52 L-glycine + 61 L-serine + 62 L-glutamate + 35 L-glutamine + 46 L-aspartate + 63 L-alanine + 33 L-asparagine + 26 L-arginine + 43 L-threonine + 11 L-cysteine + 3 L-tryptophan + 13 L-methionine + 83 L-leucine + 72 L-valine + 45 L-isoleucine + 57 L-lysine + 35 L-proline + 12 L-histidine + 30 L-phenylalanine + 21 L-tyrosine  (cytoplasm)

1843. Glu-tRNA(Gln):L-glutamine amido-ligase(ADP-forming)
   ATP + H2O + L-glutamine + L-glutamyl-tRNA(Gln) => 2 H+ + ADP + phosphate + L-glutamate + Gln-tRNA(Gln)  (cytoplasm)
   Genes: KLMA_80375

1844. r_KLMA_10071_peptide_translation
   1239 ATP + 2478 H2O + 1239 GTP + 39 Val-tRNA(Val) + 53 Ile-tRNA(Ile) + 60 Leu-tRNA(Leu) + 12 Trp-tRNA(Trp) + 15 Met-tRNA(Met) + 14 Cys-tRNA(Cys) + 11 His-tRNA(His) + 29 Tyr-tRNA(Tyr) + 56 Ala-tRNA(Ala) + 32 Asn-tRNA(Asn) + 16 Gln-tRNA(Gln) + 50 Gly-tRNA(Gly) + 29 Lys-tRNA(Lys) + 41 Phe-tRNA(Phe) + 20 Pro-tRNA(Pro) + 55 Ser-tRNA(Ser) + 22 Thr-tRNA(Thr) + 24 Asp-tRNA(Asp) + 18 s_0428 + 23 s_0748 => 2478 H+ + 1239 ADP + 2478 phosphate + 1239 GDP + 39 tRNA(Val), cytoplasmic + 53 tRNA(Ile), cytoplasmic + 60 tRNA(Leu), cytoplasmic + 12 tRNA(Trp), cytoplasmic + 15 tRNA(Met), cytoplasmic + 14 tRNA(Cys), cytoplasmic + 11 tRNA(His), cytoplasmic + 29 tRNA(Tyr), cytoplasmic + 56 tRNA(Ala), cytoplasmic + 32 tRNA(Asn), cytoplasmic + 16 tRNA(Gln), cytoplasmic + 50 tRNA(Gly), cytoplasmic + 29 tRNA(Lys), cytoplasmic + 41 tRNA(Phe), cytoplasmic + 20 tRNA(Pro), cytoplasmic + 55 tRNA(Ser), cytoplasmic + 22 tRNA(Thr), cytoplasmic + 24 tRNA(Asp), cytoplasmic + KLMA 10071 peptide + 18 s_1583 + 23 s_1591  (cytoplasm)

1845. KLMA_10071_Post_translation_PSTA_sec_RAC_complex
   KLMA 10071 peptide => KLMA 10071 translocate 1  (cytoplasm)

1846. KLMA_10071_Post_translation_PSTA_sec_Ssa1_Ydj1_Snl1_complex
   ATP + H2O + KLMA 10071 translocate 1 => H+ + ADP + phosphate + KLMA 10071 translocate 2  (cytoplasm)

1847. KLMA_10071_Post_translation_PSTA_sec_SEC61SEC63C_complex
   KLMA 10071 translocate 2 => KLMA 10071 translocate 3  (cytoplasm)

1848. L-Histidine:tRNA(His) ligase (AMP-forming)
   ATP + L-histidine + tRNA(His), cytoplasmic => AMP + diphosphate + His-tRNA(His)  (cytoplasm)
   Genes: KLMA_70127

1849. r_KLMA_10078_peptide_translation
   557 ATP + 1114 H2O + 557 GTP + 29 Val-tRNA(Val) + 13 Ile-tRNA(Ile) + 26 Leu-tRNA(Leu) + 9 Trp-tRNA(Trp) + 11 Met-tRNA(Met) + 11 Cys-tRNA(Cys) + 10 His-tRNA(His) + 10 Tyr-tRNA(Tyr) + 16 Ala-tRNA(Ala) + 7 Asn-tRNA(Asn) + 6 Gln-tRNA(Gln) + 9 Gly-tRNA(Gly) + 8 Lys-tRNA(Lys) + 12 Phe-tRNA(Phe) + 15 Pro-tRNA(Pro) + 29 Ser-tRNA(Ser) + 22 Thr-tRNA(Thr) + 11 Asp-tRNA(Asp) + 15 s_0428 + 9 s_0748 => 1114 H+ + 557 ADP + 1114 phosphate + 557 GDP + 29 tRNA(Val), cytoplasmic + 13 tRNA(Ile), cytoplasmic + 26 tRNA(Leu), cytoplasmic + 9 tRNA(Trp), cytoplasmic + 11 tRNA(Met), cytoplasmic + 11 tRNA(Cys), cytoplasmic + 10 tRNA(His), cytoplasmic + 10 tRNA(Tyr), cytoplasmic + 16 tRNA(Ala), cytoplasmic + 7 tRNA(Asn), cytoplasmic + 6 tRNA(Gln), cytoplasmic + 9 tRNA(Gly), cytoplasmic + 8 tRNA(Lys), cytoplasmic + 12 tRNA(Phe), cytoplasmic + 15 tRNA(Pro), cytoplasmic + 29 tRNA(Ser), cytoplasmic + 22 tRNA(Thr), cytoplasmic + 11 tRNA(Asp), cytoplasmic + KLMA 10078 peptide + 15 s_1583 + 9 s_1591  (cytoplasm)

1850. KLMA_10078 signal peptide recognition
   KLMA 10078 peptide => KLMA 10078 translocate 1  (cytoplasm)

1851. KLMA_10078 signal peptide recognition
   KLMA 10078 translocate 1 => KLMA 10078 translocate 2  (cytoplasm)

1852. Biding of KLMA_10078-SRPC-SRC to the translocator SEC61C SRCPC and SRC dissociation
   2 H2O + 2 GTP + KLMA 10078 translocate 2 => H+ + 2 phosphate + 2 GDP + KLMA 10078 translocate 3  (cytoplasm)

1853. Biding of KLMA_10078-SRPC-SRC to the translocator SEC61C alternative SRCPC and SRC dissociation
   2 H2O + 2 GTP + KLMA 10078 translocate 2 => H+ + 2 phosphate + 2 GDP + KLMA 10078 translocate 3  (cytoplasm)

1854. L-Isoleucine:tRNA(Ile) ligase (AMP-forming)
   ATP + L-isoleucine + tRNA(Ile), cytoplasmic => AMP + diphosphate + Ile-tRNA(Ile)  (cytoplasm)
   Genes: KLMA_80369

1855. r_KLMA_10079_peptide_translation
   771 ATP + 1542 H2O + 771 GTP + 22 Val-tRNA(Val) + 32 Ile-tRNA(Ile) + 30 Leu-tRNA(Leu) + 4 Trp-tRNA(Trp) + 8 Met-tRNA(Met) + 6 Cys-tRNA(Cys) + 9 His-tRNA(His) + 16 Tyr-tRNA(Tyr) + 36 Ala-tRNA(Ala) + 9 Asn-tRNA(Asn) + 16 Gln-tRNA(Gln) + 31 Gly-tRNA(Gly) + 23 Lys-tRNA(Lys) + 10 Phe-tRNA(Phe) + 18 Pro-tRNA(Pro) + 20 Ser-tRNA(Ser) + 24 Thr-tRNA(Thr) + 28 Asp-tRNA(Asp) + 17 s_0428 + 26 s_0748 => 1542 H+ + 771 ADP + 1542 phosphate + 771 GDP + 22 tRNA(Val), cytoplasmic + 32 tRNA(Ile), cytoplasmic + 30 tRNA(Leu), cytoplasmic + 4 tRNA(Trp), cytoplasmic + 8 tRNA(Met), cytoplasmic + 6 tRNA(Cys), cytoplasmic + 9 tRNA(His), cytoplasmic + 16 tRNA(Tyr), cytoplasmic + 36 tRNA(Ala), cytoplasmic + 9 tRNA(Asn), cytoplasmic + 16 tRNA(Gln), cytoplasmic + 31 tRNA(Gly), cytoplasmic + 23 tRNA(Lys), cytoplasmic + 10 tRNA(Phe), cytoplasmic + 18 tRNA(Pro), cytoplasmic + 20 tRNA(Ser), cytoplasmic + 24 tRNA(Thr), cytoplasmic + 28 tRNA(Asp), cytoplasmic + KLMA 10079 peptide + 17 s_1583 + 26 s_1591  (cytoplasm)

1856. KLMA_10079 folding into c
   KLMA 10079 peptide => KLMA 10079 folding  (cytoplasm)

1857. r_0644_complex_formation
   KLMA 10079 folding => r 0644 complex  (cytoplasm)

1858. KLMA_10079 Misfolding
   KLMA 10079 folding => KLMA 10079 misfolding  (cytoplasm)

1859. KLMA_10079 Misfolding
   KLMA 10079 misfolding => KLMA 10079 subunit  (cytoplasm)

1860. r_KLMA_10079_subunit_degradation
   499 ATP + 499 H2O + KLMA 10079 subunit => 499 H+ + 499 ADP + 499 phosphate + 31 L-glycine + 20 L-serine + 26 L-glutamate + 16 L-glutamine + 28 L-aspartate + 36 L-alanine + 9 L-asparagine + 17 L-arginine + 24 L-threonine + 6 L-cysteine + 4 L-tryptophan + 8 L-methionine + 30 L-leucine + 22 L-valine + 32 L-isoleucine + 23 L-lysine + 18 L-proline + 9 L-histidine + 10 L-phenylalanine + 16 L-tyrosine  (cytoplasm)

1861. L-Allothreonine acetaldehyde-lyase
   acetaldehyde + L-glycine => L-allothreonine  (cytoplasm)
   Genes: KLMA_10781

1862. L-Allothreonine acetaldehyde-lyase
   L-allothreonine => acetaldehyde + L-glycine  (cytoplasm)
   Genes: KLMA_10781

1863. L-Allothreonine acetaldehyde-lyase
   acetaldehyde + L-glycine => L-allothreonine  (cytoplasm)
   Genes: KLMA_30275

1864. L-Allothreonine acetaldehyde-lyase
   L-allothreonine => acetaldehyde + L-glycine  (cytoplasm)
   Genes: KLMA_30275

1865. S-adenosyl-L-methionine:L-histidine N-methyltransferase
   S-adenosyl-L-methionine + L-histidine => H+ + S-adenosyl-L-homocysteine + N(pros)-methyl-L-histidine  (cytoplasm)
   Genes: KLMA_20552

1866. protein lysine[c]+S-adenosyl-L-methionine[c]<=>protein N6-methyl-L-lysine[c]+S-adenosyl-L-homocysteine[c]
   H+ + S-adenosyl-L-homocysteine + protein N6-methyl-L-lysine => S-adenosyl-L-methionine + protein lysine  (cytoplasm)
   Genes: KLMA_20447

1867. S-Adenosyl-L-methionine:phosphatidyl-N-dimethylethanolamine N-methyltransferase
   S-adenosyl-L-methionine + phosphatidyl-N-dimethylethanolamine => S-adenosyl-L-homocysteine + phosphatidylcholine  (cytoplasm)
   Genes: KLMA_30035

1868. phosphatidylcholine acylhydrolase
   2 H2O + phosphatidylcholine => 2 fatty acid + sn-glycero-3-phosphocholine  (cytoplasm)
   Genes: KLMA_50177

1869. sn-Glycero-3-phosphocholine glycerophosphohydrolase
   H2O + sn-glycero-3-phosphocholine => 2 H+ + glycerol 3-phosphate + choline  (cytoplasm)
   Genes: KLMA_50022

1870. sn-Glycero-3-phosphoethanolamine glycerophosphohydrolase
   H+ + glycerol 3-phosphate + ethanolamine => H2O + sn-glycero-3-phosphoethanolamine  (cytoplasm)
   Genes: KLMA_50022

1871. sn-Glycero-3-phosphoethanolamine glycerophosphohydrolase
   H2O + sn-glycero-3-phosphoethanolamine => H+ + glycerol 3-phosphate + ethanolamine  (cytoplasm)
   Genes: KLMA_50022

1872. ATP:ethanolamine O-phosphotransferase
   ATP + ethanolamine => H+ + ADP + O-phosphoethanolamine  (cytoplasm)
   Genes: KLMA_50492

1873. CTP:ethanolamine-phosphate cytidylyltransferase
   H+ + O-phosphoethanolamine + CTP => diphosphate + CDP-ethanolamine  (cytoplasm)
   Genes: KLMA_40044

1874. CDPethanolamine:1,2-diacylglycerol ethanolaminephosphotransferase
   1,2-diacyl-sn-glycerol + CDP-ethanolamine => H+ + CMP + phosphatidylethanolamine  (cytoplasm)
   Genes: KLMA_60263

1875. Phosphatidylethanolamine phosphatidohydrolase
   H2O + phosphatidylethanolamine => H+ + phosphatidate + ethanolamine  (cytoplasm)
   Genes: KLMA_40231

1876. sn-Glycero-3-phosphoethanolamine glycerophosphohydrolase
   H+ + glycerol 3-phosphate + ethanolamine => H2O + sn-glycero-3-phosphoethanolamine  (cytoplasm)
   Genes: KLMA_40537

1877. sn-Glycero-3-phosphoethanolamine glycerophosphohydrolase
   H2O + sn-glycero-3-phosphoethanolamine => H+ + glycerol 3-phosphate + ethanolamine  (cytoplasm)
   Genes: KLMA_40537

1878. S-Adenosyl-L-methionine:phosphatidylethanolamine N-methyltransferase
   S-adenosyl-L-methionine + phosphatidylethanolamine => 2 H+ + S-adenosyl-L-homocysteine + phosphatidyl-N-methylethanolamine  (cytoplasm)
   Genes: KLMA_40103

1879. protein lysine[c]+S-adenosyl-L-methionine[c]<=>protein N6-methyl-L-lysine[c]+S-adenosyl-L-homocysteine[c]
   H+ + S-adenosyl-L-homocysteine + protein N6-methyl-L-lysine => S-adenosyl-L-methionine + protein lysine  (cytoplasm)
   Genes: KLMA_40588

1880. S-Adenosyl-L-methionine:phosphatidylethanolamine N-methyltransferase
   S-adenosyl-L-methionine + phosphatidylethanolamine => 2 H+ + S-adenosyl-L-homocysteine + phosphatidyl-N-methylethanolamine  (cytoplasm)
   Genes: KLMA_30035

1881. protein lysine[c]+S-adenosyl-L-methionine[c]<=>protein N6-methyl-L-lysine[c]+S-adenosyl-L-homocysteine[c]
   H+ + S-adenosyl-L-homocysteine + protein N6-methyl-L-lysine => S-adenosyl-L-methionine + protein lysine  (cytoplasm)
   Genes: KLMA_60442

1882. S-Adenosyl-L-methionine:phosphatidyl-N-methylethanolamine N-methyltransferase
   S-adenosyl-L-methionine + phosphatidyl-N-methylethanolamine => S-adenosyl-L-homocysteine + phosphatidyl-N-dimethylethanolamine  (cytoplasm)
   Genes: KLMA_30035

1883. protein lysine[c]+S-adenosyl-L-methionine[c]<=>protein N6-methyl-L-lysine[c]+S-adenosyl-L-homocysteine[c]
   H+ + S-adenosyl-L-homocysteine + protein N6-methyl-L-lysine => S-adenosyl-L-methionine + protein lysine  (cytoplasm)
   Genes: KLMA_60252

1884. S-adenosyl-L-methionine:1,2-diacyl-sn-glycerol 3-amino-3-carboxypropyltransferase
   1,2-diacyl-sn-glycerol + S-adenosyl-L-methionine => 2 H+ + 5-S-methyl-5-thioadenosine + diacylglycerylhomoserine  (cytoplasm)
   Genes: KLMA_40266

1885. S-methyl-5'-thioadenosine:phosphate S-methyl-5-thio-alpha-D-ribosyl-transferase
   phosphate + 5-S-methyl-5-thioadenosine => adenine + S-methyl-5-thio-alpha-D-ribose 1-phosphate  (cytoplasm)
   Genes: KLMA_30225

1886. 5-Methylthio-5-deoxy-D-ribose-1-phosphate ketol-isomerase
   S-methyl-5-thio-alpha-D-ribose 1-phosphate => S-methyl-5-thio-D-ribulose 1-phosphate  (cytoplasm)
   Genes: KLMA_50452

1887. 5-Methylthio-5-deoxy-D-ribose-1-phosphate ketol-isomerase
   S-methyl-5-thio-D-ribulose 1-phosphate => S-methyl-5-thio-alpha-D-ribose 1-phosphate  (cytoplasm)
   Genes: KLMA_50452

1888. S-Methyl-5-thio-D-ribulose-1-phosphate hydro-lyase
   S-methyl-5-thio-D-ribulose 1-phosphate => H2O + 5-(methylsulfanyl)-2,3-dioxopentyl phosphate  (cytoplasm)
   Genes: KLMA_60082

1889. S-Methyl-5-thio-D-ribulose-1-phosphate hydro-lyase
   H2O + 5-(methylsulfanyl)-2,3-dioxopentyl phosphate => S-methyl-5-thio-D-ribulose 1-phosphate  (cytoplasm)
   Genes: KLMA_60082

1890. 5-(methylsulfanyl)-2,3-dioxopentyl phosphate[c]<=>2-hydroxy-3-keto-5-methylthiopentenyl-1-phosphate[c]
   5-(methylsulfanyl)-2,3-dioxopentyl phosphate => 2-hydroxy-3-keto-5-methylthiopentenyl-1-phosphate  (cytoplasm)
   Genes: KLMA_10705

1891. 5-(methylsulfanyl)-2,3-dioxopentyl phosphate[c]<=>2-hydroxy-3-keto-5-methylthiopentenyl-1-phosphate[c]
   2-hydroxy-3-keto-5-methylthiopentenyl-1-phosphate => 5-(methylsulfanyl)-2,3-dioxopentyl phosphate  (cytoplasm)
   Genes: KLMA_10705

1892. 5-(methylthio)-2,3-dioxopentyl-phosphate phosphohydrolase (isomerizing)
   H2O + 5-(methylsulfanyl)-2,3-dioxopentyl phosphate => phosphate + 1,2-dihydroxy-5-(methylthio)pent-1-en-3-one  (cytoplasm)
   Genes: KLMA_10705

1893. 2-hydroxy-5-(methylthio)-3-oxopent-1-enyl phosphate phosphohydrolase
   phosphate + 1,2-dihydroxy-5-(methylthio)pent-1-en-3-one => H2O + 2-hydroxy-3-keto-5-methylthiopentenyl-1-phosphate  (cytoplasm)
   Genes: KLMA_10705

1894. 2-hydroxy-5-(methylthio)-3-oxopent-1-enyl phosphate phosphohydrolase
   H2O + 2-hydroxy-3-keto-5-methylthiopentenyl-1-phosphate => phosphate + 1,2-dihydroxy-5-(methylthio)pent-1-en-3-one  (cytoplasm)
   Genes: KLMA_10705

1895. 5-(methylthio)-2,3-dioxopentyl-phosphate phosphohydrolase (isomerizing)
   phosphate + 1,2-dihydroxy-5-(methylthio)pent-1-en-3-one => H2O + 5-(methylsulfanyl)-2,3-dioxopentyl phosphate  (cytoplasm)
   Genes: KLMA_10705

1896. S-adenosylmethionine:diacylglycerylhomoserine N-methyltransferase (diacylglyceryl-N,N,N-trimethylhomoserine-forming)
   3 S-adenosyl-L-methionine + diacylglycerylhomoserine => 3 H+ + 3 S-adenosyl-L-homocysteine + diacylglyceryl-N,N,N-trimethylhomoserine  (cytoplasm)
   Genes: KLMA_40266

1897. protein lysine[c]+S-adenosyl-L-methionine[c]<=>protein N6-methyl-L-lysine[c]+S-adenosyl-L-homocysteine[c]
   H+ + S-adenosyl-L-homocysteine + protein N6-methyl-L-lysine => S-adenosyl-L-methionine + protein lysine  (cytoplasm)
   Genes: KLMA_10383

1898. S-adenosyl-L-methionine carboxy-lyase [(5-deoxy-5-adenosyl)(3-aminopropyl)methylsulfonium-forming]
   H+ + S-adenosyl-L-methionine => carbon dioxide + S-adenosylmethioninamine  (cytoplasm)
   Genes: KLMA_30557

1899. S-adenosylmethioninamine:putrescine 3-aminopropyltransferase
   S-adenosylmethioninamine + putrescine => H+ + 5-S-methyl-5-thioadenosine + spermidine  (cytoplasm)
   Genes: KLMA_80294

1900. S-adenosylmethioninamine:spermidine 3-aminopropyltransferase
   S-adenosylmethioninamine + spermidine => H+ + 5-S-methyl-5-thioadenosine + spermine  (cytoplasm)
   Genes: KLMA_80294

1901. spermidine:oxygen oxidoreductase (spermidine-forming)
   H2O + oxygen + spermine => H+ + hydrogen peroxide + spermidine + 3-aminopropanal  (cytoplasm)
   Genes: KLMA_40378

1902. S-adenosylmethioninamine:spermidine 3-aminopropyltransferase
   S-adenosylmethioninamine + spermidine => H+ + 5-S-methyl-5-thioadenosine + spermine  (cytoplasm)
   Genes: KLMA_50519

1903. spermidine:oxygen oxidoreductase (3-aminopropanal-forming)
   H2O + oxygen + spermidine => H+ + hydrogen peroxide + putrescine + 3-aminopropanal  (cytoplasm)
   Genes: KLMA_40378

1904. S-adenosylmethioninamine:putrescine 3-aminopropyltransferase
   S-adenosylmethioninamine + putrescine => H+ + 5-S-methyl-5-thioadenosine + spermidine  (cytoplasm)
   Genes: KLMA_50519

1905. Spermidine:eIF5A-lysine 4-aminobutyltransferase (propane-1,3-diamine-forming)
   spermidine + [eIF5A-precursor]-lysine => H+ + [eIF5A-precursor]-deoxyhypusine + trimethylenediamine  (cytoplasm)
   Genes: KLMA_70371

1906. dehydrospermidine:[enzyme]-lysine N-4-aminobutylidenetransferase
   N-(4-aminobutylidene)-[eIF5A-precursor]-lysine + trimethylenediamine => 2 H+ + [eIF5A-precursor]-lysine + dehydrospermidine  (cytoplasm)
   Genes: KLMA_70371

1907. dehydrospermidine:[enzyme]-lysine N-4-aminobutylidenetransferase
   2 H+ + [eIF5A-precursor]-lysine + dehydrospermidine => N-(4-aminobutylidene)-[eIF5A-precursor]-lysine + trimethylenediamine  (cytoplasm)
   Genes: KLMA_70371

1908. [eIF5A-precursor]-deoxyhypusine:NAD+ oxidoreductase
   H+ + NADH + N-(4-aminobutylidene)-[eIF5A-precursor]-lysine => NAD + [eIF5A-precursor]-deoxyhypusine  (cytoplasm)
   Genes: KLMA_70371

1909. [eIF5A-precursor]-deoxyhypusine:NAD+ oxidoreductase
   NAD + [eIF5A-precursor]-deoxyhypusine => H+ + NADH + N-(4-aminobutylidene)-[eIF5A-precursor]-lysine  (cytoplasm)
   Genes: KLMA_70371

1910. spermidine:NAD+ oxidoreductase
   4 H+ + NADH + dehydrospermidine => NAD + spermidine  (cytoplasm)
   Genes: KLMA_70371

1911. spermidine:NAD+ oxidoreductase
   NAD + spermidine => 4 H+ + NADH + dehydrospermidine  (cytoplasm)
   Genes: KLMA_70371

1912. Putrescine:oxygen oxidoreductase (deaminating)
   H2O + oxygen + putrescine => hydrogen peroxide + ammonium + 4-aminobutanal  (cytoplasm)
   Genes: KLMA_60327

1913. 4-aminobutanal:NAD+ 1-oxidoreductase;
   H2O + NAD + 4-aminobutanal => 2 H+ + NADH + gamma-aminobutyrate  (cytoplasm)
   Genes: KLMA_20673

1914. 4-aminobutanal:NAD+ 1-oxidoreductase;
   2 H+ + NADH + gamma-aminobutyrate => H2O + NAD + 4-aminobutanal  (cytoplasm)
   Genes: KLMA_20673

1915. 4-aminobutanal:NAD+ 1-oxidoreductase;
   H2O + NAD + 4-aminobutanal => 2 H+ + NADH + gamma-aminobutyrate  (cytoplasm)
   Genes: KLMA_50012

1916. 4-aminobutanal:NAD+ 1-oxidoreductase;
   2 H+ + NADH + gamma-aminobutyrate => H2O + NAD + 4-aminobutanal  (cytoplasm)
   Genes: KLMA_50012

1917. 4-aminobutanal:NAD+ 1-oxidoreductase;
   H2O + NAD + 4-aminobutanal => 2 H+ + NADH + gamma-aminobutyrate  (cytoplasm)
   Genes: KLMA_40404

1918. 4-aminobutanal:NAD+ 1-oxidoreductase;
   2 H+ + NADH + gamma-aminobutyrate => H2O + NAD + 4-aminobutanal  (cytoplasm)
   Genes: KLMA_40404

1919. 4-aminobutanal:NAD+ 1-oxidoreductase;
   H2O + NAD + 4-aminobutanal => 2 H+ + NADH + gamma-aminobutyrate  (cytoplasm)
   Genes: KLMA_10742

1920. 4-aminobutanal:NAD+ 1-oxidoreductase;
   2 H+ + NADH + gamma-aminobutyrate => H2O + NAD + 4-aminobutanal  (cytoplasm)
   Genes: KLMA_10742

1921. 4-aminobutanal:NAD+ 1-oxidoreductase;
   H2O + NAD + 4-aminobutanal => 2 H+ + NADH + gamma-aminobutyrate  (cytoplasm)
   Genes: KLMA_20672

1922. 4-aminobutanal:NAD+ 1-oxidoreductase;
   2 H+ + NADH + gamma-aminobutyrate => H2O + NAD + 4-aminobutanal  (cytoplasm)
   Genes: KLMA_20672

1923. 3-aminopropanal:NAD+ oxidoreductase
   H2O + NAD + 3-aminopropanal => H+ + NADH + beta-alanine  (cytoplasm)
   Genes: KLMA_20673

1924. 3-aminopropanal:NAD+ oxidoreductase
   H2O + NAD + 3-aminopropanal => H+ + NADH + beta-alanine  (cytoplasm)
   Genes: KLMA_50012

1925. 3-aminopropanal:NAD+ oxidoreductase
   H2O + NAD + 3-aminopropanal => H+ + NADH + beta-alanine  (cytoplasm)
   Genes: KLMA_40404

1926. 3-aminopropanal:NAD+ oxidoreductase
   H2O + NAD + 3-aminopropanal => H+ + NADH + beta-alanine  (cytoplasm)
   Genes: KLMA_10742

1927. 3-aminopropanal:NAD+ oxidoreductase
   H2O + NAD + 3-aminopropanal => H+ + NADH + beta-alanine  (cytoplasm)
   Genes: KLMA_20672

1928. protein lysine[c]+S-adenosyl-L-methionine[c]<=>protein N6-methyl-L-lysine[c]+S-adenosyl-L-homocysteine[c]
   S-adenosyl-L-methionine + protein lysine => H+ + S-adenosyl-L-homocysteine + protein N6-methyl-L-lysine  (cytoplasm)
   Genes: KLMA_20447